A KEGG organism pathway
Organism: Providencia stuartii ATCC 33672 (Prokaryotes > Bacteria > Enterobacteria > Providencia) (part 8 of 9)
The steps and any description are KEGG's general ones. This genome's genes are matched to them by orthology.

## Further reactions
2-Polyprenyl-3-methyl-6-methoxy-1,4-benzoquinone <=> 2-Polyprenyl-3-methyl-5-hydroxy-6-methoxy-1,4-benzoquinone. 2-Polyprenyl-3-methyl-6-methoxy-1,4-benzoquinone + Reduced acceptor + Oxygen <=> 2-Polyprenyl-3-methyl-5-hydroxy-6-methoxy-1,4-benzoquinone + Acceptor + H2O (R08775, EC 1.14.13.-). Catalysed by 3-demethoxyubiquinol 3-hydroxylase: ubiF.
Links Ubiquinol and Ubiquinone. 2 Ubiquinol + Oxygen + 4 H+ <=> 2 Ubiquinone + 2 H2O + 4 H+ (R11325, EC 7.1.1.7). Catalysed by cytochrome bd ubiquinol oxidase subunit I: cydA (DR96_2213), DR96_2890; cytochrome bd ubiquinol oxidase subunit II: cydB (DR96_2214), cydB (DR96_2889).
Links Ubiquinol and Ubiquinone. 2 Ubiquinol + Oxygen + 8 H+ <=> 2 Ubiquinone + 2 H2O + 8 H+ (R11335, EC 7.1.1.3). Catalysed by cytochrome o ubiquinol oxidase subunit II: cyoA (DR96_1895); cytochrome o ubiquinol oxidase subunit I: cyoB (DR96_1893).
meso-2,6-Diaminoheptanedioate <=> UDP-N-acetylmuramoyl-L-alanyl-gamma-D-glutamyl-meso-2,6-diaminopimelate. ATP + UDP-N-acetylmuramoyl-L-alanyl-D-glutamate + meso-2,6-Diaminoheptanedioate <=> ADP + Orthophosphate + UDP-N-acetylmuramoyl-L-alanyl-gamma-D-glutamyl-meso-2,6-diaminopimelate (R02788, EC 6.3.2.13). Catalysed by UDP-N-acetylmuramoyl-L-alanyl-D-glutamate--2,6-diaminopimelate ligase: murE (DR96_3937).
UDP-N-acetylmuramoyl-L-alanyl-gamma-D-glutamyl-meso-2,6-diaminopimelate <=> UDP-N-acetylmuramoyl-L-alanyl-D-glutamyl-6-carboxy-L-lysyl-D-alanyl-D-alanine. ATP + UDP-N-acetylmuramoyl-L-alanyl-gamma-D-glutamyl-meso-2,6-diaminopimelate + D-Alanyl-D-alanine <=> ADP + Orthophosphate + UDP-N-acetylmuramoyl-L-alanyl-D-glutamyl-6-carboxy-L-lysyl-D-alanyl-D-alanine (R04617, EC 6.3.2.10). Catalysed by UDP-N-acetylmuramoyl-tripeptide--D-alanyl-D-alanine ligase: murF (DR96_3936).
UDP-N-acetylmuramoyl-L-alanyl-D-glutamyl-6-carboxy-L-lysyl-D-alanyl-D-alanine <=> Undecaprenyl-diphospho-N-acetylmuramoyl-L-alanyl-D-glutamyl-meso-2,6-diaminopimeloyl-D-alanyl-D-alanine. UDP-N-acetylmuramoyl-L-alanyl-D-glutamyl-6-carboxy-L-lysyl-D-alanyl-D-alanine + di-trans,poly-cis-Undecaprenyl phosphate <=> UMP + Undecaprenyl-diphospho-N-acetylmuramoyl-L-alanyl-D-glutamyl-meso-2,6-diaminopimeloyl-D-alanyl-D-alanine (R05630, EC 2.7.8.13). Catalysed by phospho-N-acetylmuramoyl-pentapeptide-transferase: mraY (DR96_3935).
Undecaprenyl-diphospho-N-acetylmuramoyl-L-alanyl-D-glutamyl-meso-2,6-diaminopimeloyl-D-alanyl-D-alanine <=> Undecaprenyl-diphospho-N-acetylmuramoyl-(N-acetylglucosamine)-L-alanyl-D-glutamyl-meso-2,6-diaminopimeloyl-D-alanyl-D-alanine. Undecaprenyl-diphospho-N-acetylmuramoyl-L-alanyl-D-glutamyl-meso-2,6-diaminopimeloyl-D-alanyl-D-alanine + UDP-N-acetyl-alpha-D-glucosamine <=> Undecaprenyl-diphospho-N-acetylmuramoyl-(N-acetylglucosamine)-L-alanyl-D-glutamyl-meso-2,6-diaminopimeloyl-D-alanyl-D-alanine + UDP (R05032, EC 2.4.1.227). Catalysed by UDP-N-acetylglucosamine--N-acetylmuramyl-(pentapeptide) pyrophosphoryl-undecaprenol N-acetylglucosamine transferase: murG (DR96_3932).
UDP-glucose <=> D-Glucose 1-phosphate. UDP-glucose + H2O <=> UMP + D-Glucose 1-phosphate (R00287, EC 3.6.1.9). Catalysed by nucleoside triphosphate diphosphatase: mazG.
Sucrose <=> D-Glucose + D-Fructose. Sucrose + H2O <=> D-Fructose + D-Glucose (R00801, EC 3.2.1.26). Catalysed by beta-fructofuranosidase: DR96_174.
UDP-glucose <=> Cellulose. UDP-glucose + Cellulose <=> UDP + Cellulose (R02889, EC 2.4.1.12). Catalysed by cellulose synthase (UDP-forming): bcsA (DR96_1971).
Cellulose <=> Cellodextrin. Cellulose + H2O <=> Cellulose + Cellodextrin (R11307, EC 3.2.1.4). Catalysed by endoglucanase: celA1 (DR96_3573).
Cellodextrin <=> Cellobiose (R11308, EC 3.2.1.4). Catalysed by endoglucanase: celA1.
O-Succinyl-L-homoserine <=> 2-Oxobutanoate. O-Succinyl-L-homoserine + H2O <=> 2-Oxobutanoate + Succinate + Ammonia (R00999, EC 2.5.1.48). Catalysed by cystathionine gamma-synthase: metB.
O-Succinyl-L-homoserine <=> L-Homocysteine. O-Succinyl-L-homoserine + Hydrogen sulfide <=> L-Homocysteine + Succinate (R01288, EC 2.5.1.48). Catalysed by cystathionine gamma-synthase: metB.
Indolepyruvate <=> Indole-3-acetaldehyde. Indolepyruvate <=> Indole-3-acetaldehyde + CO2 (R01974, EC 4.1.1.74). Catalysed by indolepyruvate decarboxylase: DR96_214, DR96_2898.
(Indol-3-yl)acetamide <=> Indole-3-acetate. (Indol-3-yl)acetamide + H2O <=> Indole-3-acetate + Ammonia (R03096, EC 3.5.1.4). Catalysed by amidase: amiE.
Phenylacetyl-CoA <=> Phenylacetic acid. Phenylacetyl-CoA + H2O <=> Phenylacetic acid + CoA (R09840, EC 3.1.2.-). Catalysed by acyl-CoA thioesterase: paaD (DR96_1307).
3,4-Dihydroxyphenylacetaldehyde <=> 3,4-Dihydroxyphenylacetate. 3,4-Dihydroxyphenylacetaldehyde + NAD+ + H2O <=> 3,4-Dihydroxyphenylacetate + NADH + H+ (R03300, EC 1.2.1.39). Catalysed by phenylacetaldehyde dehydrogenase: DR96_1661.
3-Hydroxyanthranilate <=> Cinnavalininate. 2 3-Hydroxyanthranilate + 4 Oxygen <=> Cinnavalininate + 2 Superoxide + 2 Hydrogen peroxide + 2 H+ (R02670, EC 1.11.1.6). Catalysed by catalase: katA (DR96_3619).
Nicotinate D-ribonucleotide <=> Nicotinate. Nicotinate D-ribonucleotide + Diphosphate + ADP + Orthophosphate <=> Nicotinate + 5-Phospho-alpha-D-ribose 1-diphosphate + ATP + H2O + H+ (R01724, EC 6.3.4.21). Catalysed by nicotinate phosphoribosyltransferase: pncB (DR96_2417).
Nicotinate <=> Nicotinamide. Nicotinamide + H2O <=> Nicotinate + Ammonia (R01268, EC 3.5.1.19). Catalysed by nicotinamidase/pyrazinamidase: DR96_3291.
Nicotinate D-ribonucleotide <=> Deamino-NAD+. Deamino-NAD+ + H2O <=> AMP + Nicotinate D-ribonucleotide (R03004, EC 3.6.1.22, 3.6.1.9). Catalysed by NAD+ diphosphatase: DR96_1473; nucleoside triphosphate diphosphatase: mazG.
Nicotinate D-ribonucleotide <=> Nicotinate D-ribonucleoside. Nicotinate D-ribonucleotide + H2O <=> Nicotinate D-ribonucleoside + Orthophosphate (R03346, EC 3.1.3.5). Catalysed by 5'/3'-nucleotidase: surE; 5'-nucleotidase / UDP-sugar diphosphatase: ushA.
Nicotinate D-ribonucleoside <=> Nicotinate. Nicotinate D-ribonucleoside + Orthophosphate <=> Nicotinate + alpha-D-Ribose 1-phosphate + H+ (R02295, EC 2.4.2.1). Catalysed by purine-nucleoside phosphorylase: DR96_1064; purine-nucleoside phosphorylase: deoD.
NAD+ <=> NADP+. ATP + NAD+ <=> ADP + NADP+ (R00104, EC 2.7.1.23). Catalysed by NAD+ kinase: DR96_3816.
NAD+ <=> NADP+. NADPH + NAD+ <=> NADP+ + NADH (R00112, EC 1.6.1.1). Catalysed by NAD(P) transhydrogenase: DR96_942, DR96_943.
NAD+ <=> Nicotinamide. NAD+ + Histone N6-acetyl-L-lysine + H2O <=> Nicotinamide + Histone-L-lysine + O-Acetyl-ADP-ribose + H+ (R10633, EC 2.3.1.286). Catalysed by NAD-dependent protein deacetylase/lipoamidase: cobB (DR96_3470).
NAD+ <=> Nicotinamide. NAD+ + Protein N6-acetyl-L-lysine + H2O <=> Nicotinamide + Protein lysine + O-Acetyl-ADP-ribose + H+ (R10634, EC 2.3.1.286). Catalysed by NAD-dependent protein deacetylase/lipoamidase: cobB.
NAD+ <=> NADP+. NADPH + NAD+ + H+ <=> NADP+ + NADH + H+ (R13176, EC 7.1.1.1). Catalysed by proton-translocating NAD(P)+ transhydrogenase subunit alpha: pntA (DR96_3011); proton-translocating NAD(P)+ transhydrogenase subunit beta: pntB (DR96_3012).
dGDP <=> dGTP. dGTP + Pyruvate <=> dGDP + Phosphoenolpyruvate (R01858, EC 2.7.1.40). Catalysed by pyruvate kinase: pyk.
dGDP <=> dGMP. ATP + dGMP <=> ADP + dGDP (R02090, EC 2.7.4.8). Catalysed by guanylate kinase: gmk.
dCDP <=> dCMP. ATP + dCMP <=> ADP + dCDP (R01665, EC 2.7.4.25). Catalysed by CMP/dCMP kinase: cmk.
L-Alanine <=> D-Alanine (R00401, EC 5.1.1.1). Catalysed by alanine racemase: alr (DR96_1589), alr (DR96_3298).
Formate <=> CO2. Formate + NAD+ <=> H+ + CO2 + NADH (R00519, EC 1.17.1.9). Catalysed by formate dehydrogenase major subunit: DR96_1088, DR96_1089; formate dehydrogenase iron-sulfur subunit: fdxH (DR96_1087); formate dehydrogenase subunit gamma: DR96_1086.
Formyl-CoA <=> Oxalyl-CoA. Oxalyl-CoA <=> Formyl-CoA + CO2 (R01908, EC 4.1.1.8). Catalysed by oxalyl-CoA decarboxylase: oxc (DR96_1084).
Formyl-CoA + Oxalate <=> Oxalyl-CoA + Formate. Formyl-CoA + Oxalate <=> Formate + Oxalyl-CoA (R07290, EC 2.8.3.16). Catalysed by formyl-CoA transferase: frc (DR96_1082), frc (DR96_1085).
4-Guanidinobutanamide <=> 4-Guanidinobutanoate. 4-Guanidinobutanamide + H2O <=> 4-Guanidinobutanoate + Ammonia (R03180, EC 3.5.1.4). Catalysed by amidase: amiE.
L-Arginine <=> D-Arginine (R00567, EC 5.1.1.10). Catalysed by amino-acid racemase: DR96_2862; amino-acid racemase: alr.
D-Arginine <=> 5-Guanidino-2-oxopentanoate. D-Arginine + 2-Oxo acid <=> 5-Guanidino-2-oxopentanoate + D-Amino acid (R02924, EC 2.6.1.21). Catalysed by D-alanine transaminase: DR96_3552.
Indole <=> L-Tryptophan. L-Tryptophan + H2O <=> Indole + Pyruvate + Ammonia (R00673, EC 4.1.99.1). Catalysed by tryptophanase: tnaA (DR96_507).
Indole <=> L-Tryptophan. L-Serine + Indole <=> L-Tryptophan + H2O (R00674, EC 4.2.1.20). Catalysed by tryptophan synthase alpha chain: trpA; tryptophan synthase beta chain: trpB.
Pyridoxal phosphate <=> Pyridoxamine phosphate. Pyridoxamine phosphate + H2O + Oxygen <=> Pyridoxal phosphate + Ammonia + Hydrogen peroxide (R00277, EC 1.4.3.5). Catalysed by pyridoxamine 5'-phosphate oxidase: pdxH.
Pyridoxamine phosphate <=> Pyridoxamine. ATP + Pyridoxamine <=> ADP + Pyridoxamine phosphate (R02493, EC 2.7.1.35). Catalysed by pyridoxine kinase: DR96_2837, DR96_2967.
D-Gluconic acid <=> 6-Phospho-D-gluconate. ATP + D-Gluconic acid <=> ADP + 6-Phospho-D-gluconate (R01737, EC 2.7.1.12). Catalysed by gluconokinase: gntK (DR96_1526).
O-Phospho-L-serine <=> L-Cysteine. O-Phospho-L-serine + Hydrogen sulfide <=> L-Cysteine + Orthophosphate (R07274, EC 2.5.1.47). Catalysed by cysteine synthase: cysK.
Thiamine <=> Thiamin monophosphate. ATP + Thiamine <=> ADP + Thiamin monophosphate (R02134, EC 2.7.1.89). Catalysed by thiamine kinase: DR96_3487.
Thymine <=> Thymidine. Thymidine + Orthophosphate <=> Thymine + 2-Deoxy-D-ribose 1-phosphate (R01570, EC 2.4.2.4). Catalysed by thymidine phosphorylase: deoA (DR96_1774).
Thymidine <=> dTMP. ATP + Thymidine <=> ADP + dTMP (R01567, EC 2.7.1.21). Catalysed by thymidine kinase: DR96_3275.
dTTP <=> dTMP. dTTP + H2O <=> dTMP + Diphosphate (R11323, EC 3.6.1.9, 3.6.1.-). Catalysed by nucleoside triphosphate diphosphatase: mazG; nucleoside triphosphate pyrophosphatase: maf.
dTMP <=> Thymine. dTMP + H2O <=> Thymine + 2-Deoxy-D-ribose 1-phosphate (R12956, EC 3.2.2.10). Catalysed by pyrimidine/purine-5'-nucleotide nucleosidase: DR96_303.
Thymidine <=> dTMP. dTMP + H2O <=> Thymidine + Orthophosphate (R01569, EC 3.1.3.5, 3.1.3.89). Catalysed by 5'/3'-nucleotidase: surE; 5'-deoxynucleotidase: yfbR; 5'-nucleotidase / UDP-sugar diphosphatase: ushA.
7,8-Diaminononanoate <=> 8-Amino-7-(carboxyamino)nonanoate. 7,8-Diaminononanoate + CO2 <=> 8-Amino-7-(carboxyamino)nonanoate (R12933, EC 6.3.3.3). Catalysed by dethiobiotin synthetase: bioD.
3-Hydroxypimeloyl-CoA <=> 3-Oxopimeloyl-CoA. 3-Hydroxypimeloyl-CoA + NAD+ <=> 3-Oxopimeloyl-CoA + NADH + H+ (R05305, EC 1.1.1.35). Catalysed by 3-hydroxyacyl-CoA dehydrogenase / enoyl-CoA hydratase / 3-hydroxybutyryl-CoA epimerase: fadJ; 3-hydroxyacyl-CoA dehydrogenase / enoyl-CoA hydratase / 3-hydroxybutyryl-CoA epimerase / enoyl-CoA isomerase: fadB.
3-Oxopimeloyl-CoA <=> Glutaryl-CoA. 3-Oxopimeloyl-CoA + CoA <=> Glutaryl-CoA + Acetyl-CoA (R05586, EC 2.3.1.16). Catalysed by acetyl-CoA acyltransferase: fadA, fadI.
Biotin <=> Biotinyl-5'-AMP. ATP + Biotin <=> Diphosphate + Biotinyl-5'-AMP (R01074, EC 6.3.4.15). Catalysed by BirA family transcriptional regulator, biotin operon repressor / biotin---[acetyl-CoA-carboxylase] ligase: birA (DR96_927).
Biotinyl-5'-AMP <=> Holo-[carboxylase]. Biotinyl-5'-AMP + Apo-[carboxylase] <=> AMP + Holo-[carboxylase] (R05145, EC 6.3.4.15). Catalysed by BirA family transcriptional regulator, biotin operon repressor / biotin---[acetyl-CoA-carboxylase] ligase: birA.
HCO3- <=> CO2. HCO3- + H+ <=> CO2 + H2O (R10092, EC 4.2.1.1). Catalysed by carbonic anhydrase: can (DR96_153).
Starch <=> alpha-D-Glucose. Starch + H2O <=> D-Glucose + Starch (R01790, EC 3.2.1.3). Catalysed by glucoamylase: DR96_1259.
S-Adenosyl-L-homocysteine <=> S-Inosyl-L-homocysteine. S-Adenosyl-L-homocysteine + H2O <=> S-Inosyl-L-homocysteine + Ammonia (R00193, EC 3.5.4.28). Catalysed by 5-methylthioadenosine/S-adenosylhomocysteine deaminase: DR96_3165.
Tetrahydrobiopterin <=> 7,8-Dihydrobiopterin. Tetrahydrobiopterin + NADP+ <=> 7,8-Dihydrobiopterin + NADPH + H+ (R11765, EC 1.5.1.3). Catalysed by dihydrofolate reductase: folA.
O-Acetyl-L-serine <=> S-Sulfo-L-cysteine. O-Acetyl-L-serine + Thiosulfate <=> S-Sulfo-L-cysteine + Acetate (R03132, EC 2.5.1.144). Catalysed by S-sulfo-L-cysteine synthase (O-acetyl-L-serine-dependent): cysM (DR96_3744).
Galactosylceramide <=> Sulfatide. Sulfatide + H2O <=> Galactosylceramide + Sulfate (R04856, EC 3.1.6.1). Catalysed by arylsulfatase: atsA (DR96_2521).
Reduced FMN <=> FMN. Reduced FMN + NADP+ <=> FMN + NADPH + H+ (R05706, EC 1.5.1.38). Catalysed by FMN reductase: ssuE.
Reduced FMN <=> Prenylated FMNH2. Dimethylallyl phosphate + Reduced FMN <=> Prenylated FMNH2 + Orthophosphate (R11225, EC 2.5.1.129). Catalysed by flavin prenyltransferase: DR96_3659.
2-Hydroxyhepta-2,4-dienedioate <=> 2,4-Dihydroxyhept-2-enedioate. 2-Hydroxyhepta-2,4-dienedioate + H2O <=> 2,4-Dihydroxyhept-2-enedioate (R06897, EC 4.2.1.-). Catalysed by 2-oxo-hept-3-ene-1,7-dioate hydratase: hpaH (DR96_1976).
2-Oxohept-3-enedioate <=> 2,4-Dihydroxyhept-2-enedioate. 2-Oxohept-3-enedioate + H2O <=> 2,4-Dihydroxyhept-2-enedioate (R04132, EC 4.2.1.-). Catalysed by 2-oxo-hept-3-ene-1,7-dioate hydratase: hpaH.
S-(Hydroxymethyl)glutathione <=> S-Formylglutathione. S-(Hydroxymethyl)glutathione + NAD+ <=> S-Formylglutathione + NADH + H+ (R06983, EC 1.1.1.284). Catalysed by S-(hydroxymethyl)glutathione dehydrogenase / alcohol dehydrogenase: DR96_3064.
S-Formylglutathione <=> Formate. S-Formylglutathione + H2O <=> Formate + Glutathione (R00527, EC 3.1.2.12). Catalysed by S-formylglutathione hydrolase: fghA (DR96_3065).
D-Galactaro-1,4-lactone <=> 5-Dehydro-4-deoxy-D-glucarate (R10847, EC 5.5.1.27). Catalysed by D-galactarolactone cycloisomerase: DR96_551.
Molybdoenzyme molybdenum cofactor <=> Guanylyl molybdenum cofactor. Molybdoenzyme molybdenum cofactor + GTP <=> Guanylyl molybdenum cofactor + Diphosphate (R11581, EC 2.7.7.77). Catalysed by molybdenum cofactor guanylyltransferase: mobA (DR96_1404).
5-Oxoproline <=> L-Glutamate. ATP + 5-Oxoproline + 2 H2O <=> ADP + Orthophosphate + L-Glutamate (R00251, EC 3.5.2.9). Catalysed by 5-oxoprolinase (ATP-hydrolysing) subunit A: DR96_3566.
Propanoate <=> Propanoyl-CoA. ATP + Propanoate + CoA <=> AMP + Diphosphate + Propanoyl-CoA (R00925, EC 6.2.1.1). Catalysed by acetyl-CoA synthetase: acs.
Propanoate <=> Propanoyl phosphate. ATP + Propanoate <=> ADP + Propanoyl phosphate (R01353, EC 2.7.2.1). Catalysed by acetate kinase: ackA.
D-Galactosamine 6-phosphate <=> D-Tagatose 6-phosphate. D-Galactosamine 6-phosphate + H2O <=> D-Tagatose 6-phosphate + Ammonia (R08365, EC 3.5.99.-). Catalysed by D-galactosamine 6-phosphate deaminase/isomerase: DR96_1416.
D-Tagatose 6-phosphate <=> D-Tagatose 1,6-bisphosphate. D-Tagatose 6-phosphate + ATP <=> D-Tagatose 1,6-bisphosphate + ADP (R03236, EC 2.7.1.11). Catalysed by 6-phosphofructokinase 1: pfkA.
D-Tagatose 1,6-bisphosphate <=> D-Glyceraldehyde 3-phosphate. D-Tagatose 1,6-bisphosphate <=> Glycerone phosphate + D-Glyceraldehyde 3-phosphate (R01069, EC 4.1.2.40). Catalysed by tagatose 1,6-diphosphate aldolase GatY/KbaY: DR96_1421; D-tagatose-1,6-bisphosphate aldolase subunit GatZ/KbaZ: DR96_1415.
D-Tagatose 6-phosphate <=> D-Tagatose 1,6-bisphosphate. CTP + D-Tagatose 6-phosphate <=> CDP + D-Tagatose 1,6-bisphosphate (R03237, EC 2.7.1.11). Catalysed by 6-phosphofructokinase 1: pfkA.
D-Tagatose 6-phosphate <=> D-Tagatose 1,6-bisphosphate. UTP + D-Tagatose 6-phosphate <=> UDP + D-Tagatose 1,6-bisphosphate (R03238, EC 2.7.1.11). Catalysed by 6-phosphofructokinase 1: pfkA.
D-Tagatose 6-phosphate <=> D-Tagatose 1,6-bisphosphate. ITP + D-Tagatose 6-phosphate <=> IDP + D-Tagatose 1,6-bisphosphate (R03239, EC 2.7.1.11). Catalysed by 6-phosphofructokinase 1: pfkA.
myo-Inositol 4-phosphate <=> myo-Inositol. myo-Inositol 4-phosphate + H2O <=> myo-Inositol + Orthophosphate (R01186, EC 3.1.3.25). Catalysed by myo-inositol-1(or 4)-monophosphatase: DR96_1238, suhB.
Glycerone <=> Glycerone phosphate. Phosphoenolpyruvate + Glycerone <=> Pyruvate + Glycerone phosphate (R01012, EC 2.7.1.121). Catalysed by phosphoenolpyruvate---glycerone phosphotransferase subunit DhaK: dhaK (DR96_536); phosphoenolpyruvate---glycerone phosphotransferase subunit DhaL: dhaL (DR96_537); phosphoenolpyruvate---glycerone phosphotransferase subunit DhaM: dhaM (DR96_177).
Putrescine <=> N-Acetylputrescine. Acetyl-CoA + Putrescine <=> CoA + N-Acetylputrescine (R01154, EC 2.3.1.57). Catalysed by diamine N-acetyltransferase: DR96_1851, DR96_3069, speG (DR96_3414), DR96_704.
3,4-Dihydroxymandelaldehyde <=> 3,4-Dihydroxyphenylethyleneglycol. 3,4-Dihydroxyphenylethyleneglycol + NAD+ <=> 3,4-Dihydroxymandelaldehyde + NADH + H+ (R04880, EC 1.1.1.1). Catalysed by S-(hydroxymethyl)glutathione dehydrogenase / alcohol dehydrogenase: DR96_3064; acetaldehyde dehydrogenase / alcohol dehydrogenase: adhE.
L-Glutamate 5-semialdehyde <=> L-Glutamate. L-Glutamate 5-semialdehyde + NAD+ + H2O <=> L-Glutamate + NADH + H+ (R00245, EC 1.2.1.88). Catalysed by RHH-type transcriptional regulator, proline utilization regulon repressor / proline dehydrogenase / delta 1-pyrroline-5-carboxylate dehydrogenase: putA.
3'-Phosphoadenylyl sulfate <=> Adenylyl sulfate. 3'-Phosphoadenylyl sulfate + H2O <=> Adenylyl sulfate + Orthophosphate (R00508, EC 3.1.3.7). Catalysed by 3'(2'), 5'-bisphosphate nucleotidase: cysQ (DR96_778).
Galactitol <=> Galactitol 1-phosphate. Galactitol + Protein N(pi)-phospho-L-histidine <=> Galactitol 1-phosphate + Protein histidine (R05570, EC 2.7.1.200). Catalysed by galactitol PTS system EIIA component: DR96_2542; galactitol PTS system EIIB component: DR96_2539; galactitol PTS system EIIC component: gatC (DR96_2540).
Raffinose <=> Melibiose. Raffinose + H2O <=> Melibiose + D-Fructose (R02410, EC 3.2.1.26). Catalysed by beta-fructofuranosidase: DR96_174.
Stachyose <=> D-Gal alpha 1->6D-Gal alpha 1->6D-Glucose. Stachyose + H2O <=> D-Gal alpha 1->6D-Gal alpha 1->6D-Glucose + D-Fructose (R03635, EC 3.2.1.26). Catalysed by beta-fructofuranosidase: DR96_174.
sn-Glycerol 3-phosphate <=> Glycerone phosphate. sn-Glycerol 3-phosphate + NAD+ <=> Glycerone phosphate + NADH + H+ (R00842, EC 1.1.1.94). Catalysed by glycerol-3-phosphate dehydrogenase (NAD(P)+): DR96_1025.
sn-Glycerol 3-phosphate <=> Glycerone phosphate. sn-Glycerol 3-phosphate + NADP+ <=> Glycerone phosphate + NADPH + H+ (R00844, EC 1.1.1.94). Catalysed by glycerol-3-phosphate dehydrogenase (NAD(P)+): DR96_1025.
sn-Glycerol 3-phosphate <=> Glycerol. ATP + Glycerol <=> ADP + sn-Glycerol 3-phosphate (R00847, EC 2.7.1.30). Catalysed by glycerol kinase: glpK (DR96_983).
sn-Glycerol 3-phosphate <=> Glycerone phosphate. sn-Glycerol 3-phosphate + FAD <=> Glycerone phosphate + FADH2 (R00848, EC 1.1.5.3). Catalysed by glycerol-3-phosphate dehydrogenase: glpD (DR96_1326), glpA (DR96_541); glycerol-3-phosphate dehydrogenase subunit B: glpB (DR96_540); glycerol-3-phosphate dehydrogenase subunit C: glpC (DR96_539).
sn-Glycerol 3-phosphate <=> 1-Acyl-sn-glycerol 3-phosphate. Acyl phosphate + sn-Glycerol 3-phosphate <=> 1-Acyl-sn-glycerol 3-phosphate + Orthophosphate (R12241, EC 2.3.1.275). Catalysed by acyl phosphate:glycerol-3-phosphate acyltransferase: plsY (DR96_401).
1-Organyl-2-lyso-sn-glycero-3-phosphocholine <=> 1-Radyl-2-acyl-sn-glycero-3-phosphocholine. 1-Radyl-2-acyl-sn-glycero-3-phosphocholine + H2O <=> 1-Organyl-2-lyso-sn-glycero-3-phosphocholine + Carboxylate (R07387, EC 3.1.1.4). Catalysed by phospholipase A1/A2: pldA.
1,2-Diacyl-sn-glycerol <=> Phosphatidate. ATP + 1,2-Diacyl-sn-glycerol <=> ADP + Phosphatidate (R02240, EC 2.7.1.107). Catalysed by diacylglycerol kinase (ATP): dgkA (DR96_1505).
N-Acetyl-D-glucosamine 6-phosphate <=> D-Glucosamine 6-phosphate. N-Acetyl-D-glucosamine 6-phosphate + H2O <=> D-Glucosamine 6-phosphate + Acetate (R02059, EC 3.5.1.25). Catalysed by N-acetylglucosamine-6-phosphate deacetylase: nagA (DR96_2172).
N-Acetyl-D-glucosamine 6-phosphate <=> N-Acetylmuramic acid 6-phosphate. (R)-Lactate + N-Acetyl-D-glucosamine 6-phosphate <=> N-Acetylmuramic acid 6-phosphate + H2O (R08555, EC 4.2.1.126). Catalysed by N-acetylmuramic acid 6-phosphate etherase: murQ (DR96_1433).
Globotriaosylceramide <=> Globoside. H2O + Globoside <=> N-Acetyl-D-galactosamine + Globotriaosylceramide (R05963, EC 3.2.1.52). Catalysed by hexosaminidase: DR96_187, chb.
GM3 <=> GM2. GM2 + H2O <=> GM3 + N-Acetyl-D-galactosamine (R06004, EC 3.2.1.52). Catalysed by hexosaminidase: DR96_187, chb.
4-Deoxy-L-threo-hex-4-enopyranuronate <=> 5-Dehydro-4-deoxy-D-glucuronate (R13196, EC 4.2.99.25). Catalysed by unsaturated pyranuronate lyase: DR96_549.
CDP-diacylglycerol <=> Phosphatidylglycerophosphate. CDP-diacylglycerol + sn-Glycerol 3-phosphate <=> CMP + Phosphatidylglycerophosphate (R01801, EC 2.7.8.5). Catalysed by CDP-diacylglycerol---glycerol-3-phosphate 3-phosphatidyltransferase: pgsA (DR96_2664).
Phosphatidylglycerophosphate <=> Phosphatidylglycerol. Phosphatidylglycerophosphate + H2O <=> Phosphatidylglycerol + Orthophosphate (R02029, EC 3.1.3.27). Catalysed by phosphatidylglycerophosphatase B: pgpB (DR96_3232).
Cardiolipin <=> Phosphatidylglycerol. 2 Phosphatidylglycerol <=> Cardiolipin + Glycerol (R07390, EC 2.7.8.-). Catalysed by cardiolipin synthase A/B: cls (DR96_3265).
D-Glucose 6-phosphate <=> D-Fructose 6-phosphate (R00771, EC 5.3.1.9). Catalysed by glucose-6-phosphate isomerase: pgi.
D-Ornithine <=> 5-Amino-2-oxopentanoic acid. D-Ornithine + 2-Oxo acid <=> 5-Amino-2-oxopentanoic acid + D-Amino acid (R02459, EC 2.6.1.21). Catalysed by D-alanine transaminase: DR96_3552.
Lactosylceramide sulfate <=> Gangliotriaosylceramide-II3 sulfate. Gangliotriaosylceramide-II3 sulfate + H2O <=> Lactosylceramide sulfate + N-Acetyl-D-galactosamine (R12963, EC 3.2.1.52). Catalysed by hexosaminidase: DR96_187, chb.
Glutathione <=> Cys-Gly. Glutathione + H2O <=> Cys-Gly + L-Glutamate (R00494, EC 3.4.19.13). Catalysed by gamma-glutamyltranspeptidase / glutathione hydrolase: ggt (DR96_1868).
Cys-Gly <=> Glycine + L-Cysteine. Cys-Gly + H2O <=> L-Cysteine + Glycine (R00899, EC 3.4.11.1, 3.4.11.2, 3.4.11.23, 3.4.13.-). Catalysed by leucyl aminopeptidase: pepA (DR96_680); aminopeptidase N: pepN (DR96_2418); dipeptidase D: pepD (DR96_2061); PepB aminopeptidase: pepB (DR96_3768).
Glutathione <=> (5-L-Glutamyl)-L-amino acid. Glutathione + L-Amino acid <=> Cys-Gly + (5-L-Glutamyl)-L-amino acid (R01262, EC 2.3.2.2). Catalysed by gamma-glutamyltranspeptidase / glutathione hydrolase: ggt.
Glutathione <=> R-S-Glutathione. RX + Glutathione <=> Halide + R-S-Glutathione (R03522, EC 2.5.1.18). Catalysed by glutathione S-transferase: DR96_1570, DR96_2331, DR96_2534, gstB (DR96_2838), DR96_2864.
R-S-Glutathione <=> R-S-Cysteinylglycine. R-S-Glutathione + H2O <=> R-S-Cysteinylglycine + L-Glutamate (R03916, EC 2.3.2.2). Catalysed by gamma-glutamyltranspeptidase / glutathione hydrolase: ggt.
R-S-Cysteinylglycine <=> S-Substituted L-cysteine. R-S-Cysteinylglycine + H2O <=> S-Substituted L-cysteine + Glycine (R04951, EC 3.4.11.1, 3.4.11.2, 3.4.11.23, 3.4.13.-). Catalysed by leucyl aminopeptidase: pepA; aminopeptidase N: pepN; dipeptidase D: pepD; PepB aminopeptidase: pepB.
Glutathione disulfide <=> Glutathione. 2 Glutathione + NADP+ <=> Glutathione disulfide + NADPH + H+ (R00115, EC 1.8.1.7). Catalysed by glutathione reductase (NADPH): gor (DR96_1402).
Tetrathionate <=> Thiosulfate. Tetrathionate + 2 e- <=> 2 Thiosulfate (R10150). Catalysed by tetrathionate reductase subunit A: DR96_2508; tetrathionate reductase subunit B: DR96_2506; tetrathionate reductase subunit C: DR96_2507.
Nitroalkane <=> Nitrite. Ethylnitronate + Oxygen + Reduced FMN <=> Acetaldehyde + Nitrite + FMN + H2O (R00025, EC 1.13.12.16). Catalysed by nitronate monooxygenase: DR96_1397.
Pyridoxal <=> Pyridoxal phosphate. Pyridoxal phosphate + H2O <=> Pyridoxal + Orthophosphate (R00173, EC 3.1.3.74). Catalysed by pyridoxal phosphatase: DR96_2241; sugar-phosphatase / pyridoxal phosphatase: yigL.
(R)-Malate <=> Pyruvate. (R)-Malate + NAD+ <=> Pyruvate + CO2 + NADH + H+ (R00215, EC 1.1.1.83). Catalysed by tartrate dehydrogenase/decarboxylase / D-malate dehydrogenase: DR96_1693.
4-Hydroxy-2-oxoglutarate <=> Glyoxylate. 4-Hydroxy-2-oxoglutarate <=> Pyruvate + Glyoxylate (R00470, EC 4.1.3.42). Catalysed by 2-dehydro-3-deoxyphosphogluconate aldolase / (4S)-4-hydroxy-2-oxoglutarate aldolase: eda.
L-Asparagine <=> L-Aspartate. ATP + L-Aspartate + Ammonia <=> AMP + Diphosphate + L-Asparagine (R00483, EC 6.3.1.1). Catalysed by aspartate--ammonia ligase: asnA (DR96_1145).
L-Asparagine <=> L-Aspartate. L-Asparagine + H2O <=> L-Aspartate + Ammonia (R00485, EC 3.5.1.1). Catalysed by L-asparaginase: ansB (DR96_2380), ansA (DR96_3290); L-asparaginase / beta-aspartyl-peptidase: DR96_1516.
ITP <=> IDP. ITP + H2O <=> IDP + Orthophosphate (R00719, EC 3.6.1.73). Catalysed by inosine/xanthosine triphosphatase: DR96_1792.
ITP <=> IMP. ITP + H2O <=> IMP + Diphosphate (R00720, EC 3.6.1.66). Catalysed by XTP/dITP diphosphohydrolase: rdgB; nucleoside triphosphate diphosphatase: mazG.
ITP <=> IDP. ATP + IDP <=> ADP + ITP (R00722, EC 2.7.4.6). Catalysed by nucleoside-diphosphate kinase: ndk.
Ethanol <=> Acetaldehyde. Ethanol + NAD+ <=> Acetaldehyde + NADH + H+ (R00754, EC 1.1.1.1). Catalysed by S-(hydroxymethyl)glutathione dehydrogenase / alcohol dehydrogenase: DR96_3064; acetaldehyde dehydrogenase / alcohol dehydrogenase: adhE.
D-Ribose <=> D-Ribose 5-phosphate. ATP + D-Ribose <=> ADP + D-Ribose 5-phosphate (R01051, EC 2.7.1.15). Catalysed by ribokinase: rbsK (DR96_1151), DR96_28.
ADP-ribose <=> D-Ribose 5-phosphate. ADP-ribose + H2O <=> AMP + D-Ribose 5-phosphate (R01054, EC 3.6.1.13, 3.6.1.-). Catalysed by ADP-ribose diphosphatase: nudF (DR96_387); ADP compounds hydrolase: nudE (DR96_1188).
Butanal <=> Butanoyl-CoA. Butanal + CoA + NAD+ <=> Butanoyl-CoA + NADH + H+ (R01172, EC 1.2.1.10). Catalysed by acetaldehyde dehydrogenase / alcohol dehydrogenase: adhE.
O-Acetyl-L-homoserine <=> L-Homocysteine. O-Acetyl-L-homoserine + Hydrogen sulfide <=> L-Homocysteine + Acetate (R01287, EC 2.5.1.49). Catalysed by O-acetylhomoserine (thiol)-lyase: DR96_1541.

Name of this pathway: Metabolic pathways - Providencia stuartii ATCC 33672
KEGG pathway psx01100
